# Riboflavin metabolism - Enterococcus faecalis V583
KEGG pathway efa00740
Organism: Enterococcus faecalis V583 (Prokaryotes > Bacteria > Bacilli > Enterococcus)
Projected from a reference pathway through KEGG orthologs, so not all of it need apply to this organism.
Class: Metabolism > Metabolism of cofactors and vitamins

Reactions:
* 5-Amino-6-(5'-phospho-D-ribitylamino)uracil => 5-Amino-6-(1-D-ribitylamino)uracil. 5-Amino-6-(5'-phospho-D-ribitylamino)uracil + H2O <=> 5-Amino-6-(1-D-ribitylamino)uracil + Orthophosphate (R07280, EC 3.1.3.104). Catalysed by 5-amino-6-(5-phospho-D-ribitylamino)uracil phosphatase: EF1039.
* Riboflavin => FMN. ATP + Riboflavin <=> ADP + FMN (R00549, EC 2.7.1.26). Catalysed by riboflavin kinase / FMN adenylyltransferase: ribF (EF1295).
* FMN => FAD. ATP + FMN <=> Diphosphate + FAD (R00161, EC 2.7.7.2). Catalysed by riboflavin kinase / FMN adenylyltransferase: ribF.
* FMN => Reduced FMN. Reduced FMN + NADP+ <=> FMN + NADPH + H+ (R05706, EC 1.5.1.38). Catalysed by FMN reductase (NADPH): EF1181.
* Dimethylallyl diphosphate => Dimethylallyl phosphate. Dimethylallyl diphosphate + H2O <=> Dimethylallyl phosphate + Orthophosphate (R12896, EC 3.6.1.-). Catalysed by ADP-ribose diphosphatase: EF2696.
* Prenol => Dimethylallyl phosphate. Prenol + ATP <=> Dimethylallyl phosphate + ADP (R12897, EC 2.7.1.-). Catalysed by hydroxyethylthiazole kinase: EF2777.
